One subsystem of agita_genomic (mishakula-group/Dechloromonas_agitata_GSM), a genome-scale metabolic model of an organism or community that the file does not name: 3 reactions and 3 genes.

1. guanosine 3'-diphosphate 5'-triphosphate 5'-phosphohydrolase, EC 3.6.1.40
   H2O-c0 + Guanosine 5'-triphosphate,3'-diphosphate-c0 -> Phosphate-c0 + H+-c0 + Guanosine 3',5'-bis(diphosphate)-c0  (cytosol)
   Genes: NZ_KI912532_1_2383182_2383916 or NZ_KI912532_1_3361296_3359881
   KEGG R03409; MetaNetX MNXR100099

2. polyphosphate kinase, EC 2.7.4.1
   Phosphate-c0 + ATP-c0 -> PPi-c0 + ADP-c0  (cytosol)
   Genes: NZ_KI912532_1_3050695_3052746

3. polyphosphate kinase, EC 2.7.4.1
   PPi-c0 + ATP-c0 <-> ADP-c0 + Triphosphate-c0  (cytosol)
   Genes: NZ_KI912532_1_3050695_3052746

Genes: NZ_KI912532_1_3050695_3052746, NZ_KI912532_1_2383182_2383916, NZ_KI912532_1_3361296_3359881

Subsystem: polyphosphate metabolism